One subsystem of 469616.30 (emmamglass/Bacterial_Pathogens_GENRE_Database), a genome-scale metabolic model of Fusobacterium mortiferum ATCC 9817: 18 reactions and 21 genes.
The model file names no subsystems; reactions are grouped by the subsystem or pathway that their identifiers have in BiGG, VMH, KEGG or MetaCyc, so a group may be only a fragment of its pathway.
Identifiers like apra:G3A50_21160 are KEGG genes, often of other species, which seem to stand in for this genome's matching genes.

1. Proline Racemase, EC 5.1.1.4
   L-Proline => D-Proline  (cytosol)
   Genes: apra:G3A50_21160

2. Urea-1-carboxylate amidohydrolase, EC 3.5.1.54
   Allophanate + H2O + 3 H+ => 2 CO2 + 2 NH3  (cytosol)
   Genes: ndp:E2C04_14660

3. 4-Guanidinobutanamide amidohydrolase, EC 3.5.1.4
   4-Guanidinobutanamide + H2O => 4-Guanidinobutanoate + NH3  (cytosol)
   Genes: fmo:C4N19_03795 or lagg:B0E33_10030 or mmw:Mmwyl1_0451

4. N-Carbamoylputrescine amidohydrolase, EC 3.5.1.53
   N-Carbamoylputrescine + H2O + 2 H+ => CO2 + NH3 + Putrescine  (cytosol)
   Genes: keb:GXN75_07465 or bpo:BP951000_1413

5. Acetyl-Coa:Putrescine N-Acetyltransferase, EC 2.3.1.57
   Putrescine + Acetyl-CoA => N-Acetylputrescine + CoA + H+  (cytosol)
   Genes: ljo:LJ_1226 or fva:FV113G1_00310 or vga:BSQ33_16285

6. ARGDC, EC 4.1.1.19
   L-Arginine + H+ <=> Agmatine + CO2  (cytosol)
   Genes: fmo:C4N19_08265

7. Creatinine iminohydrolase, EC 3.5.4.1, 3.5.4.21
   Creatinine + H2O + H+ <=> N-Methylhydantoin + NH3  (cytosol)
   Genes: loki:Lokiarch_40350

8. 1-pyrroline-5-carboxylate reductase, EC 1.5.1.2
   NADP + L-Proline <=> 1-Pyrroline-5-carboxylate + NADPH + 2 H+  (cytosol)
   Genes: fpla:A4U99_07255 or fmo:C4N19_05060

9. 1-pyrroline-5-carboxylate reductase, EC 1.5.1.2
   NAD + L-Proline <=> NADH + 2 H+ + 1-Pyrroline-5-carboxylate  (cytosol)
   Genes: fpla:A4U99_07255 or fmo:C4N19_05060

10. HPROa, EC 1.5.1.2
   trans-4-Hydroxy-L-proline + NAD <=> 3-Hydroxy-L-1-pyrroline-5-carboxylate + NADH + 2 H+  (cytosol)
   Genes: fpla:A4U99_07255 or fmo:C4N19_05060

11. L-hydroxyproline dehydrogenase (NADP), EC 1.5.1.2
   NADP + trans-4-Hydroxy-L-proline <=> NADPH + 2 H+ + 3-Hydroxy-L-1-pyrroline-5-carboxylate  (cytosol)
   Genes: fpla:A4U99_07255 or fmo:C4N19_05060

12. Creatinine amidohydrolase, EC 3.5.2.10
   Creatinine + H2O <=> Creatine  (cytosol)
   Genes: fmo:C4N19_05010

13. ARGININE-DEIMINASE-RXN, EC 3.5.3.6
   H2O + L-Arginine => NH3 + Citrulline  (cytosol)
   Genes: acia:SE86_01335

14. L-erythro-4-Hydroxyglutamate:2-oxoglutarate aminotransferase, EC 2.6.1.1, 2.6.1.23
   (2S,4R)-2-amino-4-hydroxypentanedioate + 2-Oxoglutarate <=> (2R)-2-hydroxy-4-oxopentanedioate + L-Glutamate  (cytosol)
   Genes: fmo:C4N19_10140

15. ATP-L-glutamate 5-phosphotransferase, EC 2.7.2.11
   ATP + L-Glutamate <=> L-Glutamyl 5-phosphate + ADP  (cytosol)
   Genes: fmo:C4N19_05475

16. Glutamate-5-Semialdehyde Dehydrogenase, Glyoxysome, EC 1.2.1.41
   NADPH + H+ + L-Glutamyl 5-phosphate => L-Glutamate5-semialdehyde + NADP + Phosphate  (cytosol)
   Genes: fmo:C4N19_05470

17. Amino-Acid N-Acetyltransferase, EC 2.3.1.1
   Acetyl-CoA + L-Glutamate => N-Acetyl-L-glutamate + CoA + H+  (cytosol)
   Genes: muc:MuYL_1293 or ssm:Spirs_0662

18. Ornithine Carbamoyltransferase, EC 2.1.3.3
   Ornithine + Carbamoylphosphate => Phosphate + H+ + Citrulline  (cytosol)

Subsystem: Arginine and proline metabolism